One subsystem of AGORA2 Blautia torques ERR1022325, a genome-scale metabolic model of Blautia torques ERR1022325, version 2.01: 5 reactions and 1 gene.

reaction | equation | compartment | EC | gene rule | PMID
Coproporphyrinogen Oxidase (O2 Required) | Coproporphyrinogen III + 2 H+ + O2 -> 2 CO2 + 2 H2O + Protoporphyrinogen IX | cytosol | 1.3.3.3 | ERR1022325.contigs.RAST.CDS.1508 | -
glutamate-1-semialdehyde aminotransferase | L-Glutamate 1-semialdehyde <-> 5-Amino-4-oxopentanoate | cytosol | 5.4.3.8 | - | -
Porphobilinogen Synthase | 2 5-Amino-4-oxopentanoate -> 2 H2O + H+ + Porphobilinogen | cytosol | 4.2.1.24 | - | -
Hydroxymethylbilane Synthase | H2O + 4 Porphobilinogen -> Hydroxymethylbilane + 4 Ammonium | cytosol | 2.5.1.61, 4.3.1.8 | - | -
Uroporphyrinogen-Iii Synthase | Hydroxymethylbilane -> H2O + Uroporphyrinogen III | cytosol | 4.2.1.75 | - | -

Subsystem: Heme synthesis